AGORA2 Cutibacterium acnes 266: Miscellaneous
Organism: Cutibacterium acnes 266
13 reactions and 20 genes.

1. Amide hydrolase
   Amide + H2O <-> R total + Ammonium  (cytosol)
   Genes: WP_002517003.1

2. cyclic 2,3-diphosphoglycerate synthase
   2,3-bisphosphonato-D-glycerate(5-) + ATP + H+ <-> ADP + Cyclic 2,3-bisphospho-D-glycerate + phosphate  (cytosol)
   Genes: WP_002518734.1 or PAZ_RS01815

3. D-Glyceraldehyde 3-phosphate phosphatase
   L-arginine + Glyceraldehyde 3-phosphate <-> H+ + L-N2-(2-Carboxyethyl)arginine + phosphate  (cytosol)
   Genes: WP_002516796.1 or PAZ_RS06120

4. Carboxylic Acid Dissociation, EC 4.2.1.1
   CO2 + H2O <-> H+ + Bicarbonate  (cytosol)
   Genes: WP_002519158.1 or WP_002516436.1

5. Peptidylproline Cis-Trans-Isomerase, EC 5.2.1.8
   Peptidylproline-(Omega=0) <-> Peptidylproline-(Omega=180)  (cytosol)
   Genes: WP_002524421.1

6. alcohol:NAD+ oxidoreductase
   2-Hydroxymethylnaphthalene + NAD+ <-> 2-Naphthaldehyde + H+ + NADH  (cytosol)
   Genes: WP_002515577.1 or PAZ_RS00125 or PAZ_RS10095 or PAZ_RS02745 or PAZ_RS05350 or WP_002516672.1

7. alcohol:NAD+ oxidoreductase
   1-Hydroxymethylnaphthalene + NAD+ <-> 1-Naphthaldehyde + H+ + NADH  (cytosol)
   Genes: PAZ_RS05350 or PAZ_RS10095 or PAZ_RS02745 or WP_002515577.1 or PAZ_RS00125 or WP_002516672.1

8. NAD+:peptide-diphthamide N-(ADP-D-ribosyl)transferase
   NAD+ + Peptide diphthamide <-> H+ + Nicotinamide + Peptide N-(ADP-D-ribosyl)diphthamide  (cytosol)
   Genes: PAZ_RS06840 or WP_002516498.1

9. primary_alcohol:NAD+ oxidoreductase
   Primary alcohol + NAD+ <-> Aldehyde + H+ + NADH  (cytosol)
   Genes: WP_002516672.1 or PAZ_RS05350 or PAZ_RS10095 or PAZ_RS02745 or PAZ_RS00125 or WP_002515577.1

10. [Acetyl-CoA carboxylase] phosphate phosphohydrolase
   [Acetyl-CoA carboxylase] phosphate + H2O <-> [Acetyl-CoA carboxylase] + H+ + phosphate  (cytosol)
   Genes: WP_002514537.1

11. Peroxidase (Multiple Substrates), EC 1.11.1.21, 1.11.1.6, 1.11.1.7
   Hydrogen peroxide + methanol -> formaldehyde + 2 H2O  (cytosol)
   Genes: WP_002515777.1 or PAZ_RS00505

12. Secondary_alcohol:NAD+ oxidoreductase
   Secondary alcohol + NAD+ <-> H+ + Ketone + NADH  (cytosol)
   Genes: WP_002516672.1 or PAZ_RS00125 or WP_002515577.1 or PAZ_RS05350 or PAZ_RS02745 or PAZ_RS10095

13. S-Adenosyl-L-methionine:tRNA-uridine 3-(3-amino-3-carboxypropyl)transferase
   tRNA-Uridine + S-Adenosyl-L-methionine <-> 5-Methylthioadenosine + 5 H+ + tRNA 3-(3-amino-3-carboxypropyl)-uridine  (cytosol)
   Genes: PAZ_RS03730

Genes: WP_002517003.1, WP_002518734.1, PAZ_RS01815, WP_002516796.1, PAZ_RS06120, WP_002519158.1, WP_002516436.1, WP_002524421.1, WP_002515577.1, PAZ_RS00125, PAZ_RS10095, PAZ_RS02745, PAZ_RS05350, WP_002516672.1, PAZ_RS06840, WP_002516498.1, WP_002514537.1, WP_002515777.1, PAZ_RS00505, PAZ_RS03730